A KEGG organism pathway
Organism: Sneathiella marina (Prokaryotes > Bacteria > Alphaproteobacteria > Sneathiella) (part 2 of 2)
Genes are placed on KEGG's reference pathway by orthology. The organism may not use every step.

Further reactions
* L-Glutamate <=> L-Glutamyl-tRNA(Glu). tRNA(Glu) + L-Glutamate + ATP <=> L-Glutamyl-tRNA(Glu) + Diphosphate + AMP (R05578, EC 6.1.1.17). Catalysed by glutamyl-tRNA synthetase: gltX (NBZ79_09675), gltX (NBZ79_10430).
* 5-Aminolevulinate <=> Porphobilinogen. 2 5-Aminolevulinate <=> Porphobilinogen + 2 H2O (R00036, EC 4.2.1.24). Catalysed by porphobilinogen synthase: hemB (NBZ79_13080).
* Porphobilinogen <=> Hydroxymethylbilane. 4 Porphobilinogen + H2O <=> Hydroxymethylbilane + 4 Ammonia (R00084, EC 2.5.1.61). Catalysed by hydroxymethylbilane synthase: hemC (NBZ79_19120).
* Uroporphyrinogen III <=> Precorrin 2. 2 S-Adenosyl-L-methionine + Uroporphyrinogen III <=> 2 S-Adenosyl-L-homocysteine + Precorrin 2 (R03194, EC 2.1.1.107). Catalysed by uroporphyrin-III C-methyltransferase: cobA (NBZ79_04790).
* 3-Phospho-D-glycerate <=> 3-Phosphonooxypyruvate. 3-Phospho-D-glycerate + NAD+ <=> 3-Phosphonooxypyruvate + NADH + H+ (R01513, EC 1.1.1.95). Catalysed by D-3-phosphoglycerate dehydrogenase / 2-oxoglutarate reductase: serA (NBZ79_06950), NBZ79_18000.
* D-Ribose 5-phosphate <=> 5-Phospho-alpha-D-ribose 1-diphosphate. ATP + D-Ribose 5-phosphate <=> AMP + 5-Phospho-alpha-D-ribose 1-diphosphate (R01049, EC 2.7.6.1). Catalysed by ribose-phosphate pyrophosphokinase: NBZ79_05120.
* D-Lysine <=> 6-Amino-2-oxohexanoate. D-Lysine + 2-Oxo acid <=> 6-Amino-2-oxohexanoate + D-Amino acid (R02851, EC 2.6.1.21). Catalysed by D-alanine transaminase: NBZ79_10265.
* L-Serine <=> O-Acetyl-L-serine. L-Serine + Acetyl-CoA <=> O-Acetyl-L-serine + CoA (R00586, EC 2.3.1.30). Catalysed by serine O-acetyltransferase: cysE (NBZ79_12335).
* Hydrogen sulfide + O-Acetyl-L-serine <=> Acetate + L-Cysteine. O-Acetyl-L-serine + Hydrogen sulfide <=> L-Cysteine + Acetate (R00897, EC 2.5.1.47). Catalysed by cysteine synthase: NBZ79_12230, NBZ79_18960, cysK (NBZ79_19495).
* L-Serine <=> 5,10-Methylenetetrahydromethanopterin. L-Serine + 5,6,7,8-Tetrahydromethanopterin <=> 5,10-Methylenetetrahydromethanopterin + Glycine + H2O (R09099, EC 2.1.2.1). Catalysed by glycine hydroxymethyltransferase: NBZ79_00655, NBZ79_12930.
* 2-Phospho-D-glycerate <=> 3-Phospho-D-glycerate (R01518, EC 5.4.2.12). Catalysed by 2,3-bisphosphoglycerate-independent phosphoglycerate mutase: gpmI (NBZ79_01720).
* alpha-D-Glucose 6-phosphate <=> beta-D-Fructose 6-phosphate (R02740, EC 5.3.1.9). Catalysed by glucose-6-phosphate isomerase: pgi.
* Homogentisate <=> 4-Maleylacetoacetate. Homogentisate + Oxygen <=> 4-Maleylacetoacetate (R02519, EC 1.13.11.5). Catalysed by homogentisate 1,2-dioxygenase: hmgA (NBZ79_00850).
* 4-Maleylacetoacetate <=> 4-Fumarylacetoacetate (R03181, EC 5.2.1.2). Catalysed by maleylacetoacetate isomerase: maiA (NBZ79_00825).
* 2,5-Dihydroxybenzoate <=> Maleylpyruvate. 2,5-Dihydroxybenzoate + Oxygen <=> Maleylpyruvate (R02656, EC 1.13.11.4). Catalysed by gentisate 1,2-dioxygenase: gtdA (NBZ79_04385).
* 3-Fumarylpyruvate <=> Fumarate + Pyruvate. 3-Fumarylpyruvate + H2O <=> Fumarate + Pyruvate (R01085, EC 3.7.1.20). Catalysed by fumarylpyruvate hydrolase: NBZ79_02405.
* 4-Hydroxybenzoate <=> Phenol. 4-Hydroxybenzoate <=> Phenol + CO2 (R01238, EC 4.1.1.61). Catalysed by flavin prenyltransferase: NBZ79_07905.
* 3,4-Dihydroxybenzoate <=> 4-Carboxy-2-hydroxymuconate semialdehyde. 3,4-Dihydroxybenzoate + Oxygen <=> 4-Carboxy-2-hydroxymuconate semialdehyde (R01632, EC 1.13.11.8). Catalysed by protocatechuate 4,5-dioxygenase, alpha chain: NBZ79_04465; protocatechuate 4,5-dioxygenase, beta chain: NBZ79_04460.
* Formate <=> CO2. Formate + NAD+ <=> H+ + CO2 + NADH (R00519, EC 1.17.1.9). Catalysed by formate dehydrogenase major subunit: fdhF (NBZ79_15290); formate dehydrogenase beta subunit: NBZ79_15285.
* 4-Hydroxybenzoate <=> 3,4-Dihydroxybenzoate. 4-Hydroxybenzoate + Oxygen + NADPH + H+ <=> 3,4-Dihydroxybenzoate + NADP+ + H2O (R01298, EC 1.14.13.2). Catalysed by p-hydroxybenzoate 3-monooxygenase: pobA (NBZ79_09200).
* Benzoyl-CoA <=> 2,3-Epoxy-2,3-dihydrobenzoyl-CoA. Benzoyl-CoA + NADPH + H+ + Oxygen <=> 2,3-Epoxy-2,3-dihydrobenzoyl-CoA + NADP+ + H2O (R09555, EC 1.14.13.208). Catalysed by benzoyl-CoA 2,3-epoxidase subunit B: boxB (NBZ79_15020).
* Benzoate <=> Benzoyl-CoA. ATP + Benzoate + CoA <=> AMP + Diphosphate + Benzoyl-CoA (R01422, EC 6.2.1.25). Catalysed by benzoate-CoA ligase: NBZ79_15040.
* 3-Hydroxybenzoate <=> 2,5-Dihydroxybenzoate. 3-Hydroxybenzoate + Oxygen + NADH + H+ <=> 2,5-Dihydroxybenzoate + NAD+ + H2O (R02589, EC 1.14.13.24). Catalysed by 3-hydroxybenzoate 6-monooxygenase: NBZ79_04380.
* S-(Hydroxymethyl)glutathione <=> S-Formylglutathione. S-(Hydroxymethyl)glutathione + NAD+ <=> S-Formylglutathione + NADH + H+ (R06983, EC 1.1.1.284). Catalysed by S-(hydroxymethyl)glutathione dehydrogenase / alcohol dehydrogenase: NBZ79_08495, NBZ79_14775, NBZ79_19060.
* S-Formylglutathione <=> Formate. S-Formylglutathione + H2O <=> Formate + Glutathione (R00527, EC 3.1.2.12). Catalysed by S-formylglutathione hydrolase: fghA (NBZ79_08490).
* N-Methyl-L-glutamate <=> Formaldehyde. N-Methyl-L-glutamate + Acceptor + H2O <=> L-Glutamate + Formaldehyde + Reduced acceptor (R00609, EC 1.5.99.5). Catalysed by methylglutamate dehydrogenase subunit A: NBZ79_07575; methylglutamate dehydrogenase subunit B: NBZ79_07580; methylglutamate dehydrogenase subunit C: NBZ79_07585; methylglutamate dehydrogenase subunit D: NBZ79_07590.
* L-Aspartate 4-semialdehyde <=> (2S,4S)-4-Hydroxy-2,3,4,5-tetrahydrodipicolinate. L-Aspartate 4-semialdehyde + Pyruvate <=> (2S,4S)-4-Hydroxy-2,3,4,5-tetrahydrodipicolinate + H2O (R10147, EC 4.3.3.7). Catalysed by 4-hydroxy-tetrahydrodipicolinate synthase: NBZ79_03380, dapA (NBZ79_11600), NBZ79_17320.
* 5-Hydroxyectoine <=> (2S,3S)-2-Acetamido-3-hydroxy-4-aminobutyrate. 5-Hydroxyectoine + H2O <=> (2S,3S)-2-Acetamido-3-hydroxy-4-aminobutyrate (R13638, EC 3.5.4.44). Catalysed by ectoine hydrolase: doeA.
* (2S,3S)-2-Acetamido-3-hydroxy-4-aminobutyrate <=> 4-Amino-L-allothreonine. (2S,3S)-2-Acetamido-3-hydroxy-4-aminobutyrate + H2O <=> 4-Amino-L-allothreonine + Acetate (R13639, EC 3.5.1.125). Catalysed by N2-acetyl-L-2,4-diaminobutanoate deacetylase: doeB.
* 2-Hydroxy-5-carboxymethylmuconate semialdehyde <=> 5-Carboxymethyl-2-hydroxymuconate. 2-Hydroxy-5-carboxymethylmuconate semialdehyde + NADP+ + H2O <=> 5-Carboxymethyl-2-hydroxymuconate + NADPH + H+ (R04419, EC 1.1.1.312). Catalysed by 2-hydroxy-4-carboxymuconate semialdehyde hemiacetal dehydrogenase: NBZ79_04500.
* Pimeloyl-CoA <=> 6-Carboxyhex-2-enoyl-CoA. Pimeloyl-CoA + NAD+ <=> 6-Carboxyhex-2-enoyl-CoA + NADH + H+ (R05311, EC 1.3.1.62). Catalysed by pimeloyl-CoA dehydrogenase large subunit: NBZ79_02370; pimeloyl-CoA dehydrogenase small subunit: NBZ79_02375.
* 3-Hydroxypimeloyl-CoA <=> 3-Oxopimeloyl-CoA. 3-Hydroxypimeloyl-CoA + NAD+ <=> 3-Oxopimeloyl-CoA + NADH + H+ (R05305, EC 1.1.1.35). Catalysed by 3-hydroxyacyl-CoA dehydrogenase: NBZ79_02225, NBZ79_04395, NBZ79_08695.
* 3-Oxopimeloyl-CoA <=> Glutaryl-CoA. 3-Oxopimeloyl-CoA + CoA <=> Glutaryl-CoA + Acetyl-CoA (R05586, EC 2.3.1.16). Catalysed by acetyl-CoA acyltransferase: NBZ79_17845, NBZ79_02220.
* Xanthine <=> Urate. Xanthine + NAD+ + H2O <=> Urate + NADH + H+ (R02103, EC 1.17.1.4). Catalysed by xanthine dehydrogenase small subunit: xdhA (NBZ79_04700); xanthine dehydrogenase large subunit: xdhB (NBZ79_04695).
* 5-Hydroxyisourate <=> 5-Hydroxy-2-oxo-4-ureido-2,5-dihydro-1H-imidazole-5-carboxylate. 5-Hydroxyisourate + H2O <=> 5-Hydroxy-2-oxo-4-ureido-2,5-dihydro-1H-imidazole-5-carboxylate (R06601, EC 3.5.2.17). Catalysed by 5-hydroxyisourate hydrolase: uraH (NBZ79_04710).
* (S)-Allantoin <=> Allantoate. (S)-Allantoin + H2O <=> Allantoate (R02425, EC 3.5.2.5). Catalysed by allantoinase: puuE (NBZ79_04720).
* Allantoate <=> (S)-Ureidoglycolate + Urea. Allantoate + H2O <=> (S)-Ureidoglycolate + Urea (R02422, EC 3.5.3.4). Catalysed by allantoicase: alc (NBZ79_04730).
* Ammonia <=> L-Glutamine. ATP + L-Glutamate + Ammonia <=> ADP + Orthophosphate + L-Glutamine (R00253, EC 6.3.1.2). Catalysed by glutamine synthetase: NBZ79_08430, glnA (NBZ79_10735).
* Urate <=> 5-Hydroxyisourate. Urate + NADH + H+ + Oxygen <=> 5-Hydroxyisourate + NAD+ + H2O (R09514, EC 1.14.13.113). Catalysed by FAD-dependent urate hydroxylase: NBZ79_14290.
* Acrylic acid <=> Propenoyl-CoA. Acetyl-CoA + Acrylic acid <=> Acetate + Propenoyl-CoA (R05509, EC 2.8.3.12). Catalysed by glutaconate CoA-transferase, subunit A: NBZ79_02185; glutaconate CoA-transferase, subunit B: NBZ79_02180.
* Acrylic acid <=> Acrylamide. Acrylic acid + Ammonia <=> Acrylamide + H2O (R05551, EC 3.5.1.4). Catalysed by amidase: NBZ79_01140, NBZ79_02870, NBZ79_03045, NBZ79_06045, NBZ79_12005, NBZ79_17715, NBZ79_18520.
* Acrylamide <=> Acrylonitrile. Acrylamide <=> Acrylonitrile + H2O (R05379, EC 4.2.1.84). Catalysed by nitrile hydratase subunit alpha: nthA (NBZ79_00880), nthA (NBZ79_06050), nthA (NBZ79_17710); nitrile hydratase subunit beta: nthB (NBZ79_00885), NBZ79_06060, nthB (NBZ79_17705).
* 3'-Phosphoadenylyl sulfate <=> Adenylyl sulfate. 3'-Phosphoadenylyl sulfate + H2O <=> Adenylyl sulfate + Orthophosphate (R00508, EC 3.1.3.7). Catalysed by 3'(2'), 5'-bisphosphate nucleotidase: cysQ (NBZ79_15355).
* Sulfite <=> Sulfate. Sulfite + Quinone + H2O <=> Sulfate + Hydroquinone (R11487, EC 1.8.5.6). Catalysed by sulfite dehydrogenase (quinone) subunit SoeA: NBZ79_17465; sulfite dehydrogenase (quinone) subunit SoeC: NBZ79_08770, NBZ79_17455.
* O-Succinyl-L-homoserine + Hydrogen sulfide <=> L-Homocysteine + Succinate (R01288, EC 2.5.1.48, 2.5.1.-). Catalysed by cystathionine gamma-synthase: NBZ79_13090; O-succinylhomoserine sulfhydrylase: metZ (NBZ79_17780).
* Thiosulfate <=> Sulfite. Thiosulfate + Cyanide ion <=> Sulfite + Thiocyanate (R01931, EC 2.8.1.1). Catalysed by thiosulfate/3-mercaptopyruvate sulfurtransferase: sseA (NBZ79_12240), NBZ79_12590.
* Parapyruvate <=> Pyruvate. Parapyruvate <=> 2 Pyruvate (R00008, EC 4.1.3.17). Catalysed by 4-hydroxy-4-methyl-2-oxoglutarate aldolase: NBZ79_04480.
* D-Glucose 1-phosphate <=> UDP-glucose. UTP + D-Glucose 1-phosphate <=> Diphosphate + UDP-glucose (R00289, EC 2.7.7.9). Catalysed by UTP--glucose-1-phosphate uridylyltransferase: galU (NBZ79_13490).
* UDP-glucose <=> UDP-glucuronate. UDP-glucose + H2O + 2 NAD+ <=> UDP-glucuronate + 2 NADH + 2 H+ (R00286, EC 1.1.1.22). Catalysed by UDPglucose 6-dehydrogenase: NBZ79_13495.
* 4-Carboxy-4-hydroxy-2-oxoadipate <=> Pyruvate + Oxaloacetate. 4-Carboxy-4-hydroxy-2-oxoadipate <=> Oxaloacetate + Pyruvate (R00350, EC 4.1.3.17). Catalysed by 4-hydroxy-4-methyl-2-oxoglutarate aldolase: NBZ79_04480.
* O-Phospho-L-serine <=> L-Serine. O-Phospho-L-serine + H2O <=> L-Serine + Orthophosphate (R00582, EC 3.1.3.3). Catalysed by phosphoserine phosphatase: serB (NBZ79_07330).
* Ethanol <=> Acetaldehyde. Ethanol + NAD+ <=> Acetaldehyde + NADH + H+ (R00754, EC 1.1.1.1). Catalysed by S-(hydroxymethyl)glutathione dehydrogenase / alcohol dehydrogenase: NBZ79_08495, NBZ79_14775, NBZ79_19060; alcohol dehydrogenase, propanol-preferring: NBZ79_02585, NBZ79_10825.
* D-Fructose 1-phosphate <=> Glycerone phosphate. D-Fructose 1-phosphate <=> Glycerone phosphate + D-Glyceraldehyde (R02568, EC 4.1.2.13). Catalysed by fructose-bisphosphate aldolase, class I: NBZ79_06800; fructose-bisphosphate aldolase, class II: fbaA.
* beta-D-Glucose <=> D-Glucono-1,5-lactone. beta-D-Glucose + NAD+ <=> D-Glucono-1,5-lactone + NADH + H+ (R01520, EC 1.1.1.47). Catalysed by glucose 1-dehydrogenase: NBZ79_05335.
* D-Glucono-1,5-lactone <=> D-Gluconic acid. D-Glucono-1,5-lactone + H2O <=> D-Gluconic acid (R01519, EC 3.1.1.17). Catalysed by gluconolactonase: NBZ79_09280.
* beta-D-Glucose <=> D-Glucono-1,5-lactone. beta-D-Glucose + NADP+ <=> D-Glucono-1,5-lactone + NADPH + H+ (R01521, EC 1.1.1.47). Catalysed by glucose 1-dehydrogenase: NBZ79_05335.
* Butanoyl-CoA <=> Crotonoyl-CoA. Butanoyl-CoA + FAD <=> FADH2 + Crotonoyl-CoA (R01175, EC 1.3.8.1). Catalysed by butyryl-CoA dehydrogenase: NBZ79_13640.
* 4-Methoxybenzoate <=> 4-Hydroxybenzoate. 4-Methoxybenzoate + Reduced acceptor + Oxygen <=> 4-Hydroxybenzoate + Formaldehyde + Acceptor + H2O (R01306, EC 1.14.99.15). Catalysed by 4-methoxybenzoate monooxygenase (O-demethylating): NBZ79_07865.
* Pyridoxamine <=> Pyridoxal. Pyridoxamine + H2O + Oxygen <=> Pyridoxal + Ammonia + Hydrogen peroxide (R01710, EC 1.4.3.5). Catalysed by pyridoxamine 5'-phosphate oxidase: pdxH (NBZ79_08015).
* Pyridoxine <=> Pyridoxal. Pyridoxine + Oxygen <=> Pyridoxal + Hydrogen peroxide (R01711, EC 1.4.3.5). Catalysed by pyridoxamine 5'-phosphate oxidase: pdxH.
* L-Homoserine <=> O-Phospho-L-homoserine. ATP + L-Homoserine <=> ADP + O-Phospho-L-homoserine (R01771, EC 2.7.1.39). Catalysed by homoserine kinase type II: NBZ79_04200.
* O-Phospho-L-homoserine <=> L-Threonine. O-Phospho-L-homoserine + H2O <=> L-Threonine + Orthophosphate (R01466, EC 4.2.3.1). Catalysed by threonine synthase: thrC (NBZ79_04155).
* L-Threonine <=> Glycine. L-Threonine <=> Glycine + Acetaldehyde (R00751, EC 4.1.2.48). Catalysed by threonine aldolase: NBZ79_07005.
* L-Homoserine <=> L-Aspartate 4-semialdehyde. L-Homoserine + NAD+ <=> L-Aspartate 4-semialdehyde + NADH + H+ (R01773, EC 1.1.1.3). Catalysed by homoserine dehydrogenase: NBZ79_12685.
* L-Homoserine <=> L-Aspartate 4-semialdehyde. L-Homoserine + NADP+ <=> L-Aspartate 4-semialdehyde + NADPH + H+ (R01775, EC 1.1.1.3). Catalysed by homoserine dehydrogenase: NBZ79_12685.
* L-Homoserine <=> O-Succinyl-L-homoserine. Succinyl-CoA + L-Homoserine <=> CoA + O-Succinyl-L-homoserine (R01777, EC 2.3.1.46). Catalysed by homoserine O-acetyltransferase/O-succinyltransferase: NBZ79_18155; homoserine O-succinyltransferase/O-acetyltransferase: NBZ79_17000.
* Cyclohexanone <=> epsilon-Caprolactone. Cyclohexanone + Oxygen + NADPH + H+ <=> epsilon-Caprolactone + NADP+ + H2O (R02231, EC 1.14.13.22). Catalysed by cyclohexanone monooxygenase: NBZ79_19155.
* epsilon-Caprolactone <=> 6-Hydroxyhexanoic acid. epsilon-Caprolactone + H2O <=> 6-Hydroxyhexanoic acid (R03751, EC 3.1.1.17). Catalysed by gluconolactonase: NBZ79_09280.
* N-Succinyl-LL-2,6-diaminoheptanedioate <=> LL-2,6-Diaminoheptanedioate. N-Succinyl-LL-2,6-diaminoheptanedioate + H2O <=> Succinate + LL-2,6-Diaminoheptanedioate (R02734, EC 3.5.1.18). Catalysed by succinyl-diaminopimelate desuccinylase: dapE (NBZ79_02035).
* LL-2,6-Diaminoheptanedioate <=> meso-2,6-Diaminoheptanedioate (R02735, EC 5.1.1.7). Catalysed by diaminopimelate epimerase: dapF (NBZ79_01505).
* meso-2,6-Diaminoheptanedioate <=> L-Lysine. meso-2,6-Diaminoheptanedioate <=> L-Lysine + CO2 (R00451, EC 4.1.1.20). Catalysed by diaminopimelate decarboxylase: lysA (NBZ79_18370).
* L-Fuculose 1-phosphate <=> (S)-Lactaldehyde + Glycerone phosphate. L-Fuculose 1-phosphate <=> Glycerone phosphate + (S)-Lactaldehyde (R02262, EC 4.1.2.17). Catalysed by L-fuculose-phosphate aldolase: NBZ79_08300.
* 2-Hydroxycyclohexan-1-one <=> 1-Oxa-2-oxo-3-hydroxycycloheptane. NADPH + 2-Hydroxycyclohexan-1-one + H+ + Oxygen <=> NADP+ + 1-Oxa-2-oxo-3-hydroxycycloheptane + H2O (R06622, EC 1.14.13.22). Catalysed by cyclohexanone monooxygenase: NBZ79_19155.
* Geranoyl-CoA <=> 3-(4-Methylpent-3-en-1-yl)pent-2-enedioyl-CoA. ATP + Geranoyl-CoA + HCO3- <=> ADP + Orthophosphate + 3-(4-Methylpent-3-en-1-yl)pent-2-enedioyl-CoA (R03494, EC 6.4.1.5). Catalysed by geranyl-CoA carboxylase alpha subunit: NBZ79_02300, NBZ79_05710, NBZ79_16375; geranyl-CoA carboxylase beta subunit: NBZ79_05715, NBZ79_16380.
* 3-(4-Methylpent-3-en-1-yl)pent-2-enedioyl-CoA <=> 3-Hydroxy-3-(4-methylpent-3-en-1-yl)glutaryl-CoA. 3-Hydroxy-3-(4-methylpent-3-en-1-yl)glutaryl-CoA <=> 3-(4-Methylpent-3-en-1-yl)pent-2-enedioyl-CoA + H2O (R03493, EC 4.2.1.57). Catalysed by isohexenylglutaconyl-CoA hydratase: NBZ79_16340.
* 3-Hydroxy-3-(4-methylpent-3-en-1-yl)glutaryl-CoA <=> 7-Methyl-3-oxo-6-octenoyl-CoA. 3-Hydroxy-3-(4-methylpent-3-en-1-yl)glutaryl-CoA <=> 7-Methyl-3-oxo-6-octenoyl-CoA + Acetate (R08090, EC 4.1.3.4). Catalysed by hydroxymethylglutaryl-CoA lyase: NBZ79_13610.
* 7-Methyl-3-oxo-6-octenoyl-CoA <=> 5-Methylhex-4-enoyl-CoA + Acetyl-CoA. 7-Methyl-3-oxo-6-octenoyl-CoA + CoA <=> 5-Methylhex-4-enoyl-CoA + Acetyl-CoA (R08091, EC 2.3.1.16). Catalysed by acetyl-CoA acyltransferase: NBZ79_17845, NBZ79_02220.
* (2E)-5-Methylhexa-2,4-dienoyl-CoA <=> 3-Hydroxy-5-methylhex-4-enoyl-CoA. (2E)-5-Methylhexa-2,4-dienoyl-CoA + H2O <=> 3-Hydroxy-5-methylhex-4-enoyl-CoA (R08093, EC 4.2.1.17). Catalysed by enoyl-CoA hydratase: NBZ79_19530.
* 5-Methyl-3-oxo-4-hexenoyl-CoA <=> 3-Methylcrotonyl-CoA. 5-Methyl-3-oxo-4-hexenoyl-CoA + CoA <=> 3-Methylcrotonyl-CoA + Acetyl-CoA (R08095, EC 2.3.1.16). Catalysed by acetyl-CoA acyltransferase: NBZ79_17845, NBZ79_02220.
* 2-Aminoethylphosphonate <=> Phosphonoacetaldehyde. 2-Aminoethylphosphonate + Pyruvate <=> Phosphonoacetaldehyde + L-Alanine (R04152, EC 2.6.1.37). Catalysed by 2-aminoethylphosphonate-pyruvate transaminase: NBZ79_11440.
* O-Phospho-L-serine <=> 3-Phosphonooxypyruvate. O-Phospho-L-serine + 2-Oxoglutarate <=> 3-Phosphonooxypyruvate + L-Glutamate (R04173, EC 2.6.1.52). Catalysed by phosphoserine aminotransferase: NBZ79_06945.
* 2,3,4,5-Tetrahydrodipicolinate <=> (2S,4S)-4-Hydroxy-2,3,4,5-tetrahydrodipicolinate. 2,3,4,5-Tetrahydrodipicolinate + NAD+ + H2O <=> (2S,4S)-4-Hydroxy-2,3,4,5-tetrahydrodipicolinate + NADH + H+ (R04198, EC 1.17.1.8). Catalysed by 4-hydroxy-tetrahydrodipicolinate reductase: dapB (NBZ79_18485).
* 2,3,4,5-Tetrahydrodipicolinate <=> (2S,4S)-4-Hydroxy-2,3,4,5-tetrahydrodipicolinate. 2,3,4,5-Tetrahydrodipicolinate + NADP+ + H2O <=> (2S,4S)-4-Hydroxy-2,3,4,5-tetrahydrodipicolinate + NADPH + H+ (R04199, EC 1.17.1.8). Catalysed by 4-hydroxy-tetrahydrodipicolinate reductase: dapB.
* 3-Chloro-cis,cis-muconate <=> Protoanemonin. 3-Chloro-cis,cis-muconate <=> Protoanemonin + Hydrochloric acid + CO2 (R05390, EC 5.5.1.1). Catalysed by muconate cycloisomerase: NBZ79_00715.
* Protoanemonin <=> cis-Acetylacrylate. Protoanemonin + H2O <=> cis-Acetylacrylate (R05510, EC 3.1.1.45). Catalysed by carboxymethylenebutenolidase: NBZ79_15410.
* 2-Hydroxy-2-hydropyrone-4,6-dicarboxylate <=> 2-Pyrone-4,6-dicarboxylate. 2-Hydroxy-2-hydropyrone-4,6-dicarboxylate + NAD+ <=> 2-Pyrone-4,6-dicarboxylate + NADH + H+ (R04278, EC 1.1.1.312). Catalysed by 2-hydroxy-4-carboxymuconate semialdehyde hemiacetal dehydrogenase: NBZ79_04500.
* 2-Pyrone-4,6-dicarboxylate <=> (1E)-4-Oxobut-1-ene-1,2,4-tricarboxylate. 2-Pyrone-4,6-dicarboxylate + H2O <=> (1E)-4-Oxobut-1-ene-1,2,4-tricarboxylate (R04277, EC 3.1.1.57). Catalysed by 2-pyrone-4,6-dicarboxylate lactonase: NBZ79_04470.
* 2-Hydroxy-2-hydropyrone-4,6-dicarboxylate <=> 2-Pyrone-4,6-dicarboxylate. 2-Hydroxy-2-hydropyrone-4,6-dicarboxylate + NADP+ <=> 2-Pyrone-4,6-dicarboxylate + NADPH + H+ (R04279, EC 1.1.1.312). Catalysed by 2-hydroxy-4-carboxymuconate semialdehyde hemiacetal dehydrogenase: NBZ79_04500.
* 2,3,4,5-Tetrahydrodipicolinate <=> N-Succinyl-2-L-amino-6-oxoheptanedioate. Succinyl-CoA + 2,3,4,5-Tetrahydrodipicolinate + H2O <=> CoA + N-Succinyl-2-L-amino-6-oxoheptanedioate (R04365, EC 2.3.1.117). Catalysed by 2,3,4,5-tetrahydropyridine-2,6-dicarboxylate N-succinyltransferase: dapD (NBZ79_02045).
* N-Succinyl-LL-2,6-diaminoheptanedioate <=> N-Succinyl-2-L-amino-6-oxoheptanedioate. N-Succinyl-LL-2,6-diaminoheptanedioate + 2-Oxoglutarate <=> N-Succinyl-2-L-amino-6-oxoheptanedioate + L-Glutamate (R04475, EC 2.6.1.17). Catalysed by acetylornithine/N-succinyldiaminopimelate aminotransferase: NBZ79_17830; N-succinyldiaminopimelate aminotransferase: NBZ79_10710.
* (1E,3E)-4-Hydroxybuta-1,3-diene-1,2,4-tricarboxylate <=> (1E)-4-Oxobut-1-ene-1,2,4-tricarboxylate. (1E)-4-Oxobut-1-ene-1,2,4-tricarboxylate <=> (1E,3E)-4-Hydroxybuta-1,3-diene-1,2,4-tricarboxylate (R07839, EC 5.3.2.8). Catalysed by 4-oxalomesaconate tautomerase: NBZ79_04475.
* cis-4-Carboxymethylenebut-2-en-4-olide <=> 2-Maleylacetate. cis-4-Carboxymethylenebut-2-en-4-olide + H2O <=> 2-Maleylacetate (R03893, EC 3.1.1.45). Catalysed by carboxymethylenebutenolidase: NBZ79_15410.
* Ethanol <=> Acetaldehyde. Ethanol + 2 Ferricytochrome c <=> 2 Ferrocytochrome c + Acetaldehyde + 2 H+ (R05198, EC 1.1.2.8). Catalysed by alcohol dehydrogenase (cytochrome c): NBZ79_14185.
* 1,2-Dichloroethane <=> 2-Chloroethanol. 1,2-Dichloroethane + H2O <=> 2-Chloroethanol + Hydrochloric acid (R05284, EC 3.8.1.5). Catalysed by haloalkane dehalogenase: NBZ79_15710.
* 2-Chloroethanol <=> Chloroacetaldehyde. 2-Chloroethanol + 2 Ferricytochrome c <=> Chloroacetaldehyde + 2 Ferrocytochrome c + 2 H+ (R05285, EC 1.1.2.8). Catalysed by alcohol dehydrogenase (cytochrome c): NBZ79_14185.
* Chloroacetaldehyde <=> Chloroacetic acid. Chloroacetaldehyde + NAD+ + H2O <=> Chloroacetic acid + NADH + H+ (R05286, EC 1.2.1.3). Catalysed by aldehyde dehydrogenase (NAD+): NBZ79_04980, NBZ79_17440.
* Chloroacetic acid <=> Glycolate. Chloroacetic acid + H2O <=> Glycolate + Hydrochloric acid (R05287, EC 3.8.1.2). Catalysed by 2-haloacid dehalogenase: NBZ79_07470, NBZ79_11615, NBZ79_15980.
* 4-Methylmuconolactone <=> 3-Methyl-cis,cis-hexadienedioate (R05300, EC 5.5.1.1). Catalysed by muconate cycloisomerase: NBZ79_00715.
* trans-1,3-Dichloropropene <=> trans-3-Chloro-2-propene-1-ol. trans-1,3-Dichloropropene + H2O <=> trans-3-Chloro-2-propene-1-ol + Hydrochloric acid (R05367, EC 3.8.1.5). Catalysed by haloalkane dehalogenase: NBZ79_15710.
* trans-3-Chloro-2-propene-1-ol <=> trans-3-Chloroallyl aldehyde. trans-3-Chloro-2-propene-1-ol + NAD+ <=> trans-3-Chloroallyl aldehyde + NADH + H+ (R05233, EC 1.1.1.1). Catalysed by S-(hydroxymethyl)glutathione dehydrogenase / alcohol dehydrogenase: NBZ79_08495, NBZ79_14775, NBZ79_19060; alcohol dehydrogenase, propanol-preferring: NBZ79_02585, NBZ79_10825.
* trans-3-Chloroallyl aldehyde <=> trans-3-Chloroacrylic acid. trans-3-Chloroallyl aldehyde + H2O <=> trans-3-Chloroacrylic acid + 2 H+ (R05237, EC 1.2.1.3). Catalysed by aldehyde dehydrogenase (NAD+): NBZ79_04980, NBZ79_17440.
* cis-1,3-Dichloropropene <=> cis-3-Chloro-2-propene-1-ol. cis-1,3-Dichloropropene + H2O <=> cis-3-Chloro-2-propene-1-ol + Hydrochloric acid (R05368, EC 3.8.1.5). Catalysed by haloalkane dehalogenase: NBZ79_15710.
* cis-3-Chloro-2-propene-1-ol <=> cis-3-Chloroallyl aldehyde. cis-3-Chloro-2-propene-1-ol + NAD+ <=> cis-3-Chloroallyl aldehyde + NADH + H+ (R05234, EC 1.1.1.1). Catalysed by S-(hydroxymethyl)glutathione dehydrogenase / alcohol dehydrogenase: NBZ79_08495, NBZ79_14775, NBZ79_19060; alcohol dehydrogenase, propanol-preferring: NBZ79_02585, NBZ79_10825.
* cis-3-Chloroallyl aldehyde <=> cis-3-Chloroacrylic acid. cis-3-Chloroallyl aldehyde + H2O <=> cis-3-Chloroacrylic acid + 2 H+ (R05238, EC 1.2.1.3). Catalysed by aldehyde dehydrogenase (NAD+): NBZ79_04980, NBZ79_17440.
* 1,3,4,6-Tetrachloro-1,4-cyclohexadiene <=> 2,4,5-Trichloro-2,5-cyclohexadiene-1-ol. 1,3,4,6-Tetrachloro-1,4-cyclohexadiene + H2O <=> 2,4,5-Trichloro-2,5-cyclohexadiene-1-ol + Hydrochloric acid (R05369, EC 3.8.1.5). Catalysed by haloalkane dehalogenase: NBZ79_15710.
* 2,4,5-Trichloro-2,5-cyclohexadiene-1-ol <=> 2,5-Dichloro-2,5-cyclohexadiene-1,4-diol. 2,4,5-Trichloro-2,5-cyclohexadiene-1-ol + H2O <=> 2,5-Dichloro-2,5-cyclohexadiene-1,4-diol + Hydrochloric acid (R05370, EC 3.8.1.5). Catalysed by haloalkane dehalogenase: NBZ79_15710.
* Benzoylacetyl-CoA <=> Benzoyl-CoA. Benzoylacetyl-CoA + CoA <=> Benzoyl-CoA + Acetyl-CoA (R05506, EC 2.3.1.16). Catalysed by acetyl-CoA acyltransferase: NBZ79_17845, NBZ79_02220.
* 3-(3-Hydroxyphenyl)propanoic acid <=> 3-(2,3-Dihydroxyphenyl)propanoate. 3-(3-Hydroxyphenyl)propanoic acid + Oxygen + NADH + H+ <=> 3-(2,3-Dihydroxyphenyl)propanoate + H2O + NAD+ (R06786, EC 1.14.13.127). Catalysed by 3-(3-hydroxy-phenyl)propionate hydroxylase: NBZ79_00835.
* Phenylpropanoate <=> cis-3-(Carboxy-ethyl)-3,5-cyclo-hexadiene-1,2-diol. Phenylpropanoate + Oxygen + NADH + H+ <=> cis-3-(Carboxy-ethyl)-3,5-cyclo-hexadiene-1,2-diol + NAD+ (R06782, EC 1.14.12.19). Catalysed by 3-phenylpropionate/trans-cinnamate dioxygenase ferredoxin reductase component: NBZ79_15065, NBZ79_19065; 3-phenylpropionate/trans-cinnamate dioxygenase ferredoxin component: NBZ79_19100.
* cis-2-Chloro-4-carboxymethylenebut-2-en-1,4-olide <=> 2-Chloromaleylacetate. cis-2-Chloro-4-carboxymethylenebut-2-en-1,4-olide + H2O <=> 2-Chloromaleylacetate (R05511, EC 3.1.1.45). Catalysed by carboxymethylenebutenolidase: NBZ79_15410.
* trans-4-Carboxymethylenebut-2-en-4-olide <=> 2-Maleylacetate. trans-4-Carboxymethylenebut-2-en-4-olide + H2O <=> 2-Maleylacetate (R06838, EC 3.1.1.45). Catalysed by carboxymethylenebutenolidase: NBZ79_15410.
* Ferulate <=> Feruloyl-CoA. Ferulate + CoA + ATP <=> Feruloyl-CoA + Products of ATP breakdown (R05744, EC 6.2.1.34). Catalysed by trans-feruloyl-CoA synthase: NBZ79_08685, NBZ79_16405.
* 2,5-Dichloro-carboxymethylenebut-2-en-4-olide <=> 2,5-Dichloro-4-oxohex-2-enedioate. 2,5-Dichloro-carboxymethylenebut-2-en-4-olide + H2O <=> 2,5-Dichloro-4-oxohex-2-enedioate (R06835, EC 3.1.1.45). Catalysed by carboxymethylenebutenolidase: NBZ79_15410.
* 1-Hydroxymethylnaphthalene <=> 1-Naphthaldehyde. 1-Hydroxymethylnaphthalene + NAD+ <=> 1-Naphthaldehyde + NADH + H+ (R06917, EC 1.1.1.1). Catalysed by S-(hydroxymethyl)glutathione dehydrogenase / alcohol dehydrogenase: NBZ79_08495, NBZ79_14775, NBZ79_19060; alcohol dehydrogenase, propanol-preferring: NBZ79_02585, NBZ79_10825.
* (2-Naphthyl)methanol <=> 2-Naphthaldehyde. (2-Naphthyl)methanol + NAD+ <=> 2-Naphthaldehyde + NADH + H+ (R06927, EC 1.1.1.1). Catalysed by S-(hydroxymethyl)glutathione dehydrogenase / alcohol dehydrogenase: NBZ79_08495, NBZ79_14775, NBZ79_19060; alcohol dehydrogenase, propanol-preferring: NBZ79_02585, NBZ79_10825.
* Phenylacetonitrile <=> 2-Phenylacetamide. Phenylacetonitrile + H2O <=> 2-Phenylacetamide (R07854, EC 4.2.1.84). Catalysed by nitrile hydratase subunit alpha: nthA; nitrile hydratase subunit beta: nthB, NBZ79_06060.
* 2-Phenylacetamide <=> Phenylacetic acid. 2-Phenylacetamide + H2O <=> Phenylacetic acid + Ammonia (R02540, EC 3.5.1.4). Catalysed by amidase: NBZ79_01140, NBZ79_02870, NBZ79_03045, NBZ79_06045, NBZ79_12005, NBZ79_17715, NBZ79_18520.
* beta-1,2,3,4,5,6-Hexachlorocyclohexane <=> beta-2,3,4,5,6-Pentachlorocyclohexanol. beta-1,2,3,4,5,6-Hexachlorocyclohexane + H2O <=> beta-2,3,4,5,6-Pentachlorocyclohexanol + Hydrochloric acid (R07669, EC 3.8.1.5). Catalysed by haloalkane dehalogenase: NBZ79_15710.
* beta-2,3,4,5,6-Pentachlorocyclohexanol <=> beta-2,3,5,6-Tetrachloro-1,4-cyclohexanediol. beta-2,3,4,5,6-Pentachlorocyclohexanol + H2O <=> beta-2,3,5,6-Tetrachloro-1,4-cyclohexanediol + Hydrochloric acid (R07670, EC 3.8.1.5). Catalysed by haloalkane dehalogenase: NBZ79_15710.
* Bromoxynil <=> 3,5-Dibromo-4-hydroxybenzamide. Bromoxynil + H2O <=> 3,5-Dibromo-4-hydroxybenzamide (R07780, EC 4.2.1.84). Catalysed by nitrile hydratase subunit alpha: nthA; nitrile hydratase subunit beta: nthB, NBZ79_06060.
* Benzonitrile <=> Benzamide. Benzonitrile + H2O <=> Benzamide (R05596, EC 4.2.1.84). Catalysed by nitrile hydratase subunit alpha: nthA; nitrile hydratase subunit beta: nthB, NBZ79_06060.
* Benzamide <=> Benzoate. Benzamide + H2O <=> Benzoate + Ammonia (R05590, EC 3.5.1.4). Catalysed by amidase: NBZ79_01140, NBZ79_02870, NBZ79_03045, NBZ79_06045, NBZ79_12005, NBZ79_17715, NBZ79_18520.
* Links (R)-(+)-Citronellal and Citronellate. (R)-(+)-Citronellal + NAD+ + H2O <=> Citronellate + NADH + H+ (R08087, EC 1.2.1.-). Catalysed by citronellol/citronellal dehydrogenase: NBZ79_02310; citronellol/citronellal dehydrogenase: NBZ79_07995.
* Citronellyl-CoA <=> Geranoyl-CoA. Citronellyl-CoA + Acceptor <=> Geranoyl-CoA + Reduced acceptor (R08089, EC 1.3.99.-). Catalysed by citronellyl-CoA dehydrogenase: NBZ79_02305, NBZ79_16350, NBZ79_19170.
* Links (S)-(-)-Citronellal and Citronellate. (S)-(-)-Citronellal + NAD+ + H2O <=> Citronellate + NADH + H+ (R08096, EC 1.2.1.-). Catalysed by citronellol/citronellal dehydrogenase: NBZ79_02310; citronellol/citronellal dehydrogenase: NBZ79_07995.
* 5-Fluoromuconolactone <=> 2-Maleylacetate. 5-Fluoromuconolactone + H2O <=> 2-Maleylacetate + Hydrofluoric acid (R08120, EC 3.1.1.45). Catalysed by carboxymethylenebutenolidase: NBZ79_15410.
* 3-Fluoro-cis,cis-muconate <=> 4-Fluoromuconolactone (R08116, EC 5.5.1.1). Catalysed by muconate cycloisomerase: NBZ79_00715.
* 4-Fluoromuconolactone <=> 2-Maleylacetate. 4-Fluoromuconolactone + H2O <=> 2-Maleylacetate + Hydrofluoric acid (R08121, EC 3.1.1.45). Catalysed by carboxymethylenebutenolidase: NBZ79_15410.
* 2,3,5-Trichlorodienelactone <=> 2,3,5-Trichloromaleylacetate. 2,3,5-Trichlorodienelactone + H2O <=> 2,3,5-Trichloromaleylacetate (R09136, EC 3.1.1.45). Catalysed by carboxymethylenebutenolidase: NBZ79_15410.
* 3-Chloro-2-methyldienelactone <=> 3-Chloro-2-methylmaleylacetate. 3-Chloro-2-methyldienelactone + H2O <=> 3-Chloro-2-methylmaleylacetate (R09220, EC 3.1.1.45). Catalysed by carboxymethylenebutenolidase: NBZ79_15410.
* 2-Chloro-5-methyl-cis-dienelactone <=> 2-Chloro-5-methylmaleylacetate. 2-Chloro-5-methyl-cis-dienelactone + H2O <=> 2-Chloro-5-methylmaleylacetate (R09222, EC 3.1.1.45). Catalysed by carboxymethylenebutenolidase: NBZ79_15410.
* 3-O-Methylgallate <=> 2-Pyrone-4,6-dicarboxylate. 3-O-Methylgallate + Oxygen <=> 2-Pyrone-4,6-dicarboxylate + Methanol (R04280, EC 1.13.11.8). Catalysed by protocatechuate 4,5-dioxygenase, alpha chain: NBZ79_04465; protocatechuate 4,5-dioxygenase, beta chain: NBZ79_04460.
* Gallate <=> (1E)-4-Oxobut-1-ene-1,2,4-tricarboxylate. Gallate + Oxygen <=> (1E)-4-Oxobut-1-ene-1,2,4-tricarboxylate (R09565, EC 1.13.11.8). Catalysed by protocatechuate 4,5-dioxygenase, alpha chain: NBZ79_04465; protocatechuate 4,5-dioxygenase, beta chain: NBZ79_04460.
* 3-O-Methylgallate <=> 4-Carboxy-2-hydroxy-6-methoxy-6-oxohexa-2,4-dienoate. 3-O-Methylgallate + Oxygen <=> 4-Carboxy-2-hydroxy-6-methoxy-6-oxohexa-2,4-dienoate (R09272, EC 1.13.11.8). Catalysed by protocatechuate 4,5-dioxygenase, alpha chain: NBZ79_04465; protocatechuate 4,5-dioxygenase, beta chain: NBZ79_04460.
* D-erythro-3-Hydroxyaspartate <=> Glyoxylate + Glycine. D-erythro-3-Hydroxyaspartate <=> Glycine + Glyoxylate (R09718, EC 4.1.3.41). Catalysed by 3-hydroxy-D-aspartate aldolase: NBZ79_16015.
* Links beta-Citronellol and (R)-(+)-Citronellal. beta-Citronellol + NAD+ <=> (R)-(+)-Citronellal + NADH + H+ (R10125, EC 1.1.1.-). Catalysed by citronellol/citronellal dehydrogenase: NBZ79_02310; citronellol/citronellal dehydrogenase: NBZ79_07995.
* Links (-)-Citronellol and (S)-(-)-Citronellal. (-)-Citronellol + NAD+ <=> (S)-(-)-Citronellal + NADH + H+ (R10126, EC 1.1.1.-). Catalysed by citronellol/citronellal dehydrogenase: NBZ79_02310; citronellol/citronellal dehydrogenase: NBZ79_07995.
* Oxamate <=> Ammonia + Oxalate. Oxamate + H2O <=> Oxalate + Ammonia (R11617, EC 3.5.1.126). Catalysed by oxamate amidohydrolase: NBZ79_06120.
* D-erythro-3-Hydroxyaspartate <=> Iminoaspartate. D-erythro-3-Hydroxyaspartate <=> Iminoaspartate + H2O (R13464, EC 4.2.1.184). Catalysed by (3S)-3-hydroxy-D-aspartate dehydratase: NBZ79_16020.
* 3,24-Dioxocholest-4-en-26-oyl-CoA <=> 3-Oxochol-4-en-24-oyl-CoA. 3,24-Dioxocholest-4-en-26-oyl-CoA + CoA <=> 3-Oxochol-4-en-24-oyl-CoA + Propanoyl-CoA (R13467, EC 2.3.1.16). Catalysed by acetyl-CoA acyltransferase: NBZ79_17845, NBZ79_02220.
* 3,22-Dioxochol-4-en-24-oyl-CoA <=> 3-Oxopregnene-20-carboxyl-CoA. 3,22-Dioxochol-4-en-24-oyl-CoA + CoA <=> 3-Oxopregnene-20-carboxyl-CoA + Acetyl-CoA (R13471, EC 2.3.1.16). Catalysed by acetyl-CoA acyltransferase: NBZ79_17845, NBZ79_02220.
* 3-[(3aS,4S,5R,7aS)-5-Hydroxy-7a-methyl-1-oxooctahydro-1H-inden-4-yl]-3-oxopropanoyl-CoA <=> (3aS,4S,5R,7aS)-5-Hydroxy-7a-methyl-1-oxooctahydro-1H-indene-4-carboxyl-CoA + Acetyl-CoA. 3-[(3aS,4S,5R,7aS)-5-Hydroxy-7a-methyl-1-oxooctahydro-1H-inden-4-yl]-3-oxopropanoyl-CoA + CoA <=> (3aS,4S,5R,7aS)-5-Hydroxy-7a-methyl-1-oxooctahydro-1H-indene-4-carboxyl-CoA + Acetyl-CoA (R13479, EC 2.3.1.16). Catalysed by acetyl-CoA acyltransferase: NBZ79_17845, NBZ79_02220.
* 9-Carboxy-6-methyl-3,7-dioxononanoyl-CoA <=> 7-Carboxy-4-methyl-5-oxoheptanoyl-CoA. 9-Carboxy-6-methyl-3,7-dioxononanoyl-CoA + CoA <=> 7-Carboxy-4-methyl-5-oxoheptanoyl-CoA + Acetyl-CoA (R13483, EC 2.3.1.16). Catalysed by acetyl-CoA acyltransferase: NBZ79_17845, NBZ79_02220.
* Guanidine <=> Carboxyguanidine. ATP + Guanidine + HCO3- <=> ADP + Orthophosphate + Carboxyguanidine (R13626, EC 6.3.4.26). Catalysed by urea/guanidine carboxylase: NBZ79_01215.

Other genes on the map
* NBZ79_15880: CoA transferase [K01796; EC 5.1.99.4]
* NBZ79_12325: 2Fe-2S iron-sulfur cluster-binding protein [K04755]
* NBZ79_15060: 2Fe-2S iron-sulfur cluster-binding protein [K04755]
* NBZ79_16010: ornithine cyclodeaminase family protein [K28178; EC 1.4.1.29]

This pathway is Microbial metabolism in diverse environments - Sneathiella marina.
KEGG pathway snea01120

Modules complete in this genome
* Pentose phosphate pathway, non-oxidative phase, fructose-6P => ribose-5P (M00007)
* Assimilatory nitrate reduction, nitrate => ammonia (M00531)
* CAM (Crassulacean acid metabolism), dark (M00168)
* CAM (Crassulacean acid metabolism), light (M00169)
* Ectoine degradation, ectoine => aspartate (M00919)
